Chloroalkane and chloroalkene degradation in Sarcophilus harrisii
Subsystem of Path2Models BMID000000142759, a genome-scale metabolic model of Sarcophilus harrisii. It holds 6 reactions and 6 genes.
The model assigns no subsystems; reactions are grouped by the KEGG pathway of their KEGG reaction, so a group may be only a fragment of its pathway. Arrows are two-way because the pipeline did not curate directions.

1. trans-3-Chloro-2-propene-1-ol:NAD+ oxidoreductase (MNXR15972_i), EC 1.1.1.1
   H(+) + NADH(2-) + trans-3-Chloroallyl aldehyde <-> 3-chloroprop-2-en-1-ol + NAD(+)  (intracellular)
   Genes: LOC100921013

2. cis-3-chloro-2-propene-1-ol:NAD+ oxidoreductase (MNXR15973_i), EC 1.1.1.1
   H(+) + NADH(2-) + cis-3-Chloroallyl aldehyde <-> cis-3-chloroprop-2-en-1-ol + NAD(+)  (intracellular)
   Genes: LOC100921013

3. Chloroacetaldehyde:NAD+ oxidoreductase (MNXR16009_i), EC 1.2.1.-, 1.2.1.3
   2 H(+) + NADH(2-) + chloroacetate <-> chloroacetaldehyde + H2O + NAD(+)  (intracellular)
   Genes: ALDH2 or ALDH1B1 or ALDH3A2

4. R05237 (MNXR15975_i), EC 1.2.1.3
   H2O + trans-3-Chloroallyl aldehyde <-> 2 H(+) + 3-chloroacrylate  (intracellular)
   Genes: ALDH2 or ALDH1B1 or ALDH3A2

5. R05238 (MNXR59811_i), EC 1.2.1.3
   H2O + cis-3-Chloroallyl aldehyde <-> 2 H(+) + cis-3-Chloroacrylic acid  (intracellular)
   Genes: ALDH2 or ALDH1B1 or ALDH3A2

6. ethylene oxide hydrolase (MNXR16310_i), EC 3.3.2.10
   H2O + oxirane <-> ethylene glycol  (intracellular)
   Genes: LOC100931196 or LOC100931720

Genes: LOC100921013, ALDH2, ALDH1B1, ALDH3A2, LOC100931196, LOC100931720